MetaCyc:L-isoleucine biosynthesis I (from threonine) in Arabidopsis thaliana
Subsystem of Model Exported from COBRA Toolbox (emilpaulitz/PCM), a genome-scale metabolic model of Arabidopsis thaliana. It holds 3 reactions and 9 genes.

reaction | equation | compartment | EC | gene rule | PMID
R02199: L-Isoleucine:2-oxoglutarate aminotransferase | alpha-Ketoglutarate, 2-Oxoglutarate + H+, proton + L-Isoleucine <=> Glutamate + (S)-3-Methyl-2-oxopentanoic acid | chloroplast | 2.6.1.42 | LOC110867982 | -
R05070: (R)-2,3-Dihydroxy-3-methylpentanoate hydro-lyase | (R)-2,3-Dihydroxy-3-methylpentanoate => H2O, water + (S)-3-Methyl-2-oxopentanoic acid | chloroplast | 4.2.1.9 | LOC110908540 or LOC110927370 or lcl_NC_035434.2_prot_XP_022026740.1_3469 or lcl_NC_035446.2_prot_XP_022009184.1_1209 | -
R08648: pyruvate:2-oxobutanoate acetaldehydetransferase (decarboxylating) | Pyruvate + 2 H+, proton + 2-Oxobutanoate => CO2, carbon dioxide + (S)-2-Aceto-2-hydroxybutanoate | chloroplast | 2.2.1.6 | LOC110879910 or LOC110879918 or LOC110911321 or lcl_NC_035438.2_prot_XP_021984147.1_3583 | -